One subsystem of Lactobacillus plantarum strain RI-422 (Tjmoutinho/Lactobacillus), a genome-scale metabolic model of Lactiplantibacillus plantarum: 3 reactions and 5 genes.
The model file names no subsystems; reactions are grouped by the subsystem or pathway that their identifiers have in BiGG, VMH, KEGG or MetaCyc, so a group may be only a fragment of its pathway.

1. ATP:acetate phosphotransferase, EC 2.7.2.1, 2.7.2.15
   ATP + Acetate <=> ADP + Acetylphosphate  (cytosol)
   Genes: 1590_._365_._peg_._1808 or 1590_._365_._peg_._2274 or 1590_._365_._peg_._256

2. acetyl-CoA:phosphate acetyltransferase, EC 2.3.1.8
   Phosphate + Acetyl-CoA <=> CoA + Acetylphosphate  (cytosol)
   Genes: 1590_._365_._peg_._3064

3. L-arginine:taurine amidinotransferase, EC 2.1.4.1
   L-Arginine + Taurine <=> Ornithine + Taurocyamine  (cytosol)
   Genes: 1590_._365_._peg_._3176

Genes: 1590_._365_._peg_._1808, 1590_._365_._peg_._2274, 1590_._365_._peg_._256, 1590_._365_._peg_._3176, 1590_._365_._peg_._3064

Subsystem: Taurine and hypotaurine metabolism